Porphyrin and chlorophyll metabolism in Saccharomyces cerevisiae S288C
Subsystem of The Consensus Genome-Scale Metabolic Model of Yeast (hongzhonglu/digital_cell_course), a genome-scale metabolic model of Saccharomyces cerevisiae S288C. It holds 12 reactions and 21 genes.

reaction | equation | compartment | EC | gene rule | PMID
r_0081: 5-aminolevulinate synthase | H+ + L-glycine + succinyl-CoA => 5-aminolevulinate + CO2 + CoA | mitochondrion | 2.3.1.37 | HEM1 | -
r_0935: porphobilinogen synthase | 2 5-aminolevulinate => H+ + 2 H2O + porphobilinogen | cytoplasm | 4.2.1.24 | HEM2 | -
r_0557: hydroxymethylbilane synthase | H2O + 4 porphobilinogen => 4 ammonium + preuroporphyrinogen | cytoplasm | 2.5.1.61 | HEM3 | -
r_1083: uroporphyrinogen-III synthase | preuroporphyrinogen => H2O + uroporphyrinogen III | cytoplasm | 4.2.1.75 | HEM4 | -
r_1081: uroporphyrinogen decarboxylase (uroporphyrinogen III) | 4 H+ + uroporphyrinogen III => 4 CO2 + coproporphyrinogen III | cytoplasm | 4.1.1.37 | HEM12 | -
r_0304: coproporphyrinogen oxidase (O2 required) | coproporphyrinogen III + 2 H+ + oxygen => 2 CO2 + 2 H2O + protoporphyrinogen | cytoplasm | 1.3.3.3 | HEM13 | -
r_0942: protoporphyrinogen oxidase | 3 oxygen + 2 protoporphyrinogen => 6 H2O + 2 protoporphyrin | mitochondrion | 1.3.3.4 | HEM14 | -
r_0436: ferrochelatase | iron(2+) + protoporphyrin => ferroheme b + 2 H+ | mitochondrion | 4.99.1.1 | HEM15 | -
r_0531: Heme O synthase | farnesyl diphosphate + ferroheme b + H2O => diphosphate + heme o | mitochondrion | 2.5.1.- | COX10 | 11788607
r_0530: heme O monooxygenase | heme o + NADH + oxygen => H2O + heme a + NAD | mitochondrion | 1.18.1.6 | COX15 or (ARH1 and YAH1) | 11788607
r_4152: Cytochrome c apocytochrome-c-lyase | Cytochrome c <=> ferroheme b + Apocytochrome c | mitochondrion | 4.4.1.17, 4.4.1.- | CYC3 or CYT2 | -
r_4275: Fe(II):NADP+ oxidoreductase | NADPH [cytoplasm] + 2 iron(3+) [extracellular] <=> H+ [cytoplasm] + 2 iron(2+) [cytoplasm] + NADP(+) [cytoplasm] | several | 1.16.1.7 | FRE8 or FRE2 or FRE1 or FRE4 or FRE7 or FRE3 or FRE5 | -